# Ribosome - Pseudomonas protegens Cab57
KEGG pathway ppro03010
Organism: Pseudomonas protegens Cab57 (Prokaryotes > Bacteria > other Gammaproteobacteria > Pseudomonas)
Genes are placed on KEGG's reference pathway by orthology. The organism may not use every step.
Class: Genetic Information Processing > Translation

Genes:
  PPC_r1: ribosomal RNA-16S [K01977]
  PPC_r10: ribosomal RNA-16S [K01977]
  PPC_r13: ribosomal RNA-16S [K01977]
  PPC_r16: ribosomal RNA-16S [K01977]
  PPC_r5: ribosomal RNA-16S [K01977]
  PPC_r12: ribosomal RNA-23S [K01980]
  PPC_r15: ribosomal RNA-23S [K01980]
  PPC_r2: ribosomal RNA-23S [K01980]
  PPC_r6: ribosomal RNA-23S [K01980]
  PPC_r9: ribosomal RNA-23S [K01980]
  PPC_r11: ribosomal RNA-5S [K01985]
  PPC_r14: ribosomal RNA-5S [K01985]
  PPC_r3: ribosomal RNA-5S [K01985]
  PPC_r4: ribosomal RNA-5S [K01985]
  PPC_r7: ribosomal RNA-5S [K01985]
  PPC_r8: ribosomal RNA-5S [K01985]
  rplA (PPC_5545): large subunit ribosomal protein L1 [K02863]
  rplJ (PPC_5544): large subunit ribosomal protein L10 [K02864]
  rplK (PPC_5546): large subunit ribosomal protein L11 [K02867]
  rplM (PPC_5081): large subunit ribosomal protein L13 [K02871]
  rplN (PPC_5525): large subunit ribosomal protein L14 [K02874]
  rplO (PPC_5516): large subunit ribosomal protein L15 [K02876]
  rplP (PPC_5528): large subunit ribosomal protein L16 [K02878]
  rplQ (PPC_5510): large subunit ribosomal protein L17 [K02879]
  rplR (PPC_5519): large subunit ribosomal protein L18 [K02881]
  rplS (PPC_1134): large subunit ribosomal protein L19 [K02884]
  rplB (PPC_5532): large subunit ribosomal protein L2 [K02886]
  rplT (PPC_2129): large subunit ribosomal protein L20 [K02887]
  rplU (PPC_5303): large subunit ribosomal protein L21 [K02888]
  rplV (PPC_5530): large subunit ribosomal protein L22 [K02890]
  rplW (PPC_5533): large subunit ribosomal protein L23 [K02892]
  rplX (PPC_5524): large subunit ribosomal protein L24 [K02895]
  PPC_5148: large subunit ribosomal protein L25 [K02897]
  rpmA (PPC_5302): large subunit ribosomal protein L27 [K02899]
  rpmB (PPC_6002): large subunit ribosomal protein L28 [K02902]
  PPC_5527: large subunit ribosomal protein L29 [K02904]
  rplC (PPC_5535): large subunit ribosomal protein L3 [K02906]
  rpmD (PPC_5517): large subunit ribosomal protein L30 [K02907]
  rpmE (PPC_0455): large subunit ribosomal protein L31 [K02909]
  rpmE2 (PPC_4905): large subunit ribosomal protein L31 [K02909]
  rpmF (PPC_1841): large subunit ribosomal protein L32 [K02911]
  rpmG (PPC_6001): large subunit ribosomal protein L33 [K02913]
  rpmI (PPC_2128): large subunit ribosomal protein L35 [K02916]
  rpmJ (PPC_3905): large subunit ribosomal protein L36 [K02919]
  rplD (PPC_5534): large subunit ribosomal protein L4 [K02926]
  rplE (PPC_5523): large subunit ribosomal protein L5 [K02931]
  rplF (PPC_5520): large subunit ribosomal protein L6 [K02933]
  PPC_5543: large subunit ribosomal protein L7/L12 [K02935]
  rplI (PPC_0596): large subunit ribosomal protein L9 [K02939]
  rpsA (PPC_4418): small subunit ribosomal protein S1 [K02945]
  rpsJ (PPC_5536): small subunit ribosomal protein S10 [K02946]
  PPC_5513: small subunit ribosomal protein S11 [K02948]
  rpsL (PPC_5540): small subunit ribosomal protein S12 [K02950]
  rpsM (PPC_5514): small subunit ribosomal protein S13 [K02952]
  rpsN (PPC_5522): small subunit ribosomal protein S14 [K02954]
  rpsO (PPC_0881): small subunit ribosomal protein S15 [K02956]
  rpsP (PPC_1131): small subunit ribosomal protein S16 [K02959]
  rpsQ (PPC_5526): small subunit ribosomal protein S17 [K02961]
  rpsR (PPC_0594): small subunit ribosomal protein S18 [K02963]
  rpsS (PPC_5531): small subunit ribosomal protein S19 [K02965]
  rpsB (PPC_1214): small subunit ribosomal protein S2 [K02967]
  rpsT (PPC_5298): small subunit ribosomal protein S20 [K02968]
  rpsU (PPC_5607): small subunit ribosomal protein S21 [K02970]
  rpsC (PPC_5529): small subunit ribosomal protein S3 [K02982]
  rpsD (PPC_5512): small subunit ribosomal protein S4 [K02986]
  rpsE (PPC_5518): small subunit ribosomal protein S5 [K02988]
  rpsF (PPC_0593): small subunit ribosomal protein S6 [K02990]
  rpsG (PPC_5539): small subunit ribosomal protein S7 [K02992]
  rpsH (PPC_5521): small subunit ribosomal protein S8 [K02994]
  rpsI (PPC_5080): small subunit ribosomal protein S9 [K02996]
